Pentose phosphate pathway in Aquifex aeolicus (strain VF5)
Subsystem of Path2Models BMID000000141549, a genome-scale metabolic model of Aquifex aeolicus (strain VF5). It holds 19 reactions and 28 genes.
The model assigns no subsystems; reactions are grouped by the KEGG pathway of their KEGG reaction, so a group may be only a fragment of its pathway. Arrows are two-way because the pipeline did not curate directions.

- D-fructofuranose 1,6-bisphosphate(4-) <-> D-glyceraldehyde 3-phosphate + glycerone phosphate in the intracellular. D-fructose-1,6-bisphosphate D-glyceraldehyde-3-phosphate-lyase (glycerone-phosphate-forming) (EC 4.1.2.13), encoded by aq_1390 or aq_1554 or aq_1790 or MetaCyc_GJBH_1001_MONOMER or MetaCyc_GJBH_1113_MONOMER. KEGG R01068, R01070.
- D-glyceraldehyde 3-phosphate + acetaldehyde <-> 2-deoxy-D-ribofuranose 5-phosphate(2-) in the intracellular. 2-deoxy-D-ribose-5-phosphate acetaldehyde-lyase (D-glyceraldehyde-3-phosphate-forming) (EC 4.1.2.4), encoded by aq_148 or MetaCyc_GJBH_115_MONOMER. KEGG R01066.
- 2-deoxy-alpha-D-ribose 1-phosphate(2-) <-> 2-deoxy-D-ribofuranose 5-phosphate(2-) in the intracellular. 2-deoxy-D-ribose 1-phosphate 1,5-phosphomutase (EC 5.4.2.7), encoded by MetaCyc_GJBH_371_MONOMER. KEGG R02749.
- sedoheptulose 7-phosphate(2-) + D-glyceraldehyde 3-phosphate <-> D-xylulose 5-phosphate(2-) + D-ribose 5-phosphate in the intracellular. Sedoheptulose-7-phosphate:D-glyceraldehyde-3-phosphate glycolaldehyde transferase (EC 2.2.1.1), encoded by aq_1765 or MetaCyc_GJBH_1262_MONOMER. KEGG R01641.
- H(+) + AMP + 5-phosphoribosyl diphosphate <-> ATP + D-ribose 5-phosphate in the intracellular. ATP:D-ribose-5-phosphate diphosphotransferase (EC 2.7.6.1), encoded by aq_1636 or MetaCyc_GJBH_1163_MONOMER. KEGG R01049.
- D-ribulose 5-phosphate(2-) <-> D-ribose 5-phosphate in the intracellular. D-ribose-5-phosphate aldose-ketose-isomerase (EC 5.3.1.20, 5.3.1.6), encoded by aq_1138 or MetaCyc_GJBH_810_MONOMER. KEGG R01056.
- D-xylulose 5-phosphate(2-) <-> D-ribulose 5-phosphate(2-) in the intracellular. D-Ribulose-5-phosphate 3-epimerase (EC 5.1.3.1), encoded by aq_968 or MetaCyc_GJBH_694_MONOMER. KEGG R01529.
- CO(2) + D-ribulose 5-phosphate(2-) + NADPH <-> 6-phosphonatooxy-D-gluconate + NADP(+) in the intracellular. 6-phospho-D-gluconate:NADP+ 2-oxidoreductase (decarboxylating) (EC 1.1.1.-, 1.1.1.44), encoded by aq_498 or MetaCyc_GJBH_368_MONOMER. KEGG R01528.
- H(+) + 6-phosphonatooxy-D-gluconate + ADP <-> ATP + D-gluconate in the intracellular. ATP:D-Gluconate 6-phosphotransferase (EC 2.7.1.12), encoded by aq_1484 or aq_288. KEGG R01737.
- H2O + 6-O-phosphono-D-glucono-1,5-lactone <-> H(+) + 6-phosphonatooxy-D-gluconate in the intracellular. 6-Phospho-D-glucono-1,5-lactone lactonohydrolase (EC 3.1.1.31), encoded by MetaCyc_GJBH_367_MONOMER. KEGG R02035.
- H(+) + 6-O-phosphono-D-glucono-1,5-lactone + NADPH <-> NADP(+) + beta-D-glucose 6-phosphate(2-) in the intracellular. D-glucose-6-phosphate:NADP+ 1-oxidoreductase (EC 1.1.1.49), encoded by aq_497 or MetaCyc_GJBH_367_MONOMER. KEGG R00835, R02736.
- alpha-D-glucose 6-phosphate(2-) <-> beta-D-glucose 6-phosphate(2-) in the intracellular. alpha-D-Glucose 6-phosphate ketol-isomerase (EC 5.1.3.15, 5.3.1.9), encoded by aq_750. KEGG R02739.
- H2O + NADP(+) + D-glyceraldehyde 3-phosphate <-> 2 H(+) + 3-phospho-D-glycerate + NADPH in the intracellular. D-glyceraldehyde 3-phosphate:NADP+ oxidoreductase (EC 1.2.1.9), encoded by MetaCyc_GJBH_759_MONOMER. KEGG R01058.
- D-xylulose 5-phosphate(2-) + D-erythrose 4-phosphate(2-) <-> D-glyceraldehyde 3-phosphate + beta-D-fructofuranose 6-phosphate(2-) in the intracellular. D-Fructose 6-phosphate:D-glyceraldehyde-3-phosphate glycolaldehyde transferase (EC 2.2.1.1), encoded by aq_1765 or MetaCyc_GJBH_1262_MONOMER. KEGG R01067, R01830.
- D-erythrose 4-phosphate(2-) + beta-D-fructofuranose 6-phosphate(2-) <-> sedoheptulose 7-phosphate(2-) + D-glyceraldehyde 3-phosphate in the intracellular. sedoheptulose-7-phosphate:D-glyceraldehyde-3-phosphate glyceronetransferase (EC 2.2.1.2), encoded by aq_119 or MetaCyc_GJBH_95_MONOMER. KEGG R01827, R08575.
- H(+) + D-fructofuranose 1,6-bisphosphate(4-) + ADP <-> ATP + beta-D-fructofuranose 6-phosphate(2-) in the intracellular. ATP:D-fructose-6-phosphate 1-phosphotransferase (EC 2.7.1.11), encoded by aq_1708 or aq_1790 or MetaCyc_GJBH_1222_MONOMER. KEGG R00756, R04779.
- H2O + D-fructofuranose 1,6-bisphosphate(4-) <-> beta-D-fructofuranose 6-phosphate(2-) + phosphate in the intracellular. D-Fructose-1,6-bisphosphate 1-phosphohydrolase (EC 3.1.3.11), encoded by aq_1790 or aq_1708. KEGG R00762, R04780.
- beta-D-fructofuranose 6-phosphate(2-) <-> alpha-D-glucose 6-phosphate(2-) in the intracellular. alpha-D-Glucose 6-phosphate ketol-isomerase (EC 5.3.1.9), encoded by aq_750. KEGG R02740.
- H(+) + AMP + D-fructofuranose 1,6-bisphosphate(4-) <-> ADP + beta-D-fructofuranose 6-phosphate(2-) in the intracellular. ADP:D-fructose-6-phosphate 1-phosphotransferase (EC 2.7.1.146), encoded by aq_1708 or aq_1790. KEGG R05805, R09084.

Genes: aq_1390, aq_1554, aq_1790, MetaCyc_GJBH_1001_MONOMER, MetaCyc_GJBH_1113_MONOMER, aq_1708, MetaCyc_GJBH_1222_MONOMER, aq_750, aq_148, MetaCyc_GJBH_115_MONOMER, aq_1636, MetaCyc_GJBH_1163_MONOMER, aq_1765, MetaCyc_GJBH_1262_MONOMER, aq_1138, MetaCyc_GJBH_810_MONOMER, aq_968, MetaCyc_GJBH_694_MONOMER, aq_498, MetaCyc_GJBH_368_MONOMER, aq_497, MetaCyc_GJBH_367_MONOMER, aq_1484, aq_288, aq_119, MetaCyc_GJBH_95_MONOMER, MetaCyc_GJBH_371_MONOMER, MetaCyc_GJBH_759_MONOMER